887712.6 (emmamglass/PATHGENN): Porphyrin and chlorophyll metabolism
Organism: Chlamydia trachomatis L2c
18 reactions and 17 genes.
The model file names no subsystems; reactions are grouped by the subsystem or pathway that their identifiers have in BiGG, VMH, KEGG or MetaCyc, so a group may be only a fragment of its pathway.
The model names genes by KEGG entries, such as ctro:SOTOND5_00796. These are probably homologs, not this organism's own genes.

1. RXN-10642 (rxn35415_c), EC 4.1.1.37
   UroporphyrinogenI + 4 H+ => CoproporphyrinogenI + 4 CO2  (cytosol)
   Genes: ctro:SOTOND5_00796

2. Anaerobic Cobalt Chelatase (rxn37661_c), EC 4.99.1.3
   Co2+ + Sirohydrochlorin <=> Cobalt-precorrin 2 + 2 H+  (cytosol)
   Genes: kal:KALB_1452

3. S-Adenosyl-L-Methionine:Cobalt-Precorrin-5B (C1)-Methyltransferase (rxn07587_c), EC 2.1.1.195
   Cobalt-precorrin 5B + S-Adenosyl-L-methionine <=> Cobalt-precorrin 6 + S-Adenosyl-homocysteine + H+  (cytosol)
   Genes: fpr:FP2_02770 or pth:PTH_0951

4. Atp-Dependent Ferredoxin:Protochlorophyllide-A 7,8-Oxidoreductase (rxn04160_c), EC 1.18.-.-, 1.3.7.7
   Protochlorophyllide + H2O + ATP + H+ <=> Chlorophyllide + ADP + Phosphate  (cytosol)
   Genes: plt:Plut_0217

5. CobT (rxn38087_c), EC 2.4.2.21
   Dimethylbenzimidazole + Nicotinate ribonucleotide <=> alpha-Ribazole 5'-phosphate + H+ + Niacin  (cytosol)
   Genes: bpl:BURPS1106A_1037

6. Fe(II):oxygen oxidoreductase (rxn00056_c), EC 1.16.3.1
   4 Fe2+ + O2 + 4 H+ <=> 4 fe3 + 2 H2O  (cytosol)

7. Uroporphyrinogen Iii Decarboxylase (rxn27432_c), EC 4.1.1.37
   UroporphyrinogenIII + 4 H+ => CoproporphyrinogenIII + 4 CO2  (cytosol)
   Genes: ctro:SOTOND5_00796

8. rxn11593 (rxn11593_c)
   3 A + CoproporphyrinogenIII <=> Coproporphyrin III + 3 AH2  (cytosol)
   Genes: cta:CTA_0811

9. Coproporphyrinogen-Iii:S-Adenosyl-L-Methionine Oxidoreductase(Decarboxylating) (rxn32318_c), EC 1.3.98.3, 1.3.99.22
   2 S-Adenosyl-L-methionine + CoproporphyrinogenIII <=> 2 L-Methionine + 2 5'-Deoxyadenosine + 2 CO2 + ProtoporphyrinogenIX  (cytosol)
   Genes: ctrp:L11322_00054 or ctrp:L11322_00791

10. Protoporphyrinogen Oxidase (Ppox) (rxn31241_c), EC 1.3.3.4
   2 ProtoporphyrinogenIX + 3 O2 <=> 2 Protoporphyrin + 6 H2O  (cytosol)
   Genes: cta:CTA_0811

11. FCLT (rxn30378_c), EC 4.99.1.1
   Fe2+ + Protoporphyrin <=> Heme + 2 H+  (cytosol)
   Genes: ctrp:L11322_00510

12. Magnesium-protoporphyrin IX chelatase (rxn38539_c), EC 6.6.1.1
   Mg + H2O + ATP + Protoporphyrin <=> Mg-protoporphyrin IX + ADP + Phosphate + 3 H+  (cytosol)
   Genes: paut:Pdca_14000

13. Hydroxymethylbilane hydro-lyase(cyclizing) (rxn31104_c), EC 4.2.1.75
   Hydroxymethylbilane <=> H2O + UroporphyrinogenIII  (cytosol)
   Genes: ctrp:L11322_00452

14. Glutamate--Trna Ligase (rxn32256_c), EC 6.1.1.17, 6.1.1.24
   tRNA-Glu + ATP + L-Glutamate <=> L-Glutamyl-tRNA-Glu + PPi + AMP + H+  (cytosol)
   Genes: ctrp:L11322_00465

15. L-Glutamate-Semialdehyde: Nadp+ Oxidoreductase(L-Glutamyl-Trna(Glu)-Forming) (rxn32128_c), EC 1.2.1.70
   NADPH + H+ + L-Glutamyl-tRNA-Glu <=> NADP + L-Glutamate1-semialdehyde + tRNA-Glu  (cytosol)
   Genes: ctb:CTL0031

16. (S)-4-Amino-5-oxopentanoate 4,5-aminomutase (rxn38136_c), EC 5.4.3.8
   L-Glutamate1-semialdehyde <=> 5-Aminolevulinate  (cytosol)
   Genes: ctrp:L11322_00214

17. 5-Aminolevulinate hydro-lyase(adding 5-aminolevulinate and (rxn28081_c), EC 4.2.1.24
   2 5-Aminolevulinate => 2 H2O + H+ + Porphobilinogen  (cytosol)
   Genes: ctrd:SOTOND1_00672

18. (4-[2-carboxyethyl]-3-[carboxymethyl]pyrrol-2-yl)methyltransferase (hydrolysing) (rxn30743_c), EC 2.5.1.61, 4.3.1.8
   4 Porphobilinogen + H2O => 4 NH3 + Hydroxymethylbilane  (cytosol)
   Genes: ctr:CT_299